Pathway: C5-Branched dibasic acid metabolism - Rhodococcus sp. WAY2
KEGG pathway rhwy00660
Organism: Rhodococcus sp. WAY2 (Prokaryotes > Bacteria > Actinomycetota > Rhodococcus)
The steps and any description are KEGG's general ones. This genome's genes are matched to them by orthology.
Only part of this genome's gene assignments is listed here.
Class: Metabolism > Carbohydrate metabolism

Reactions
- (R)-2-Methylmalate <=> 2-Methylmaleate. (R)-2-Methylmalate <=> 2-Methylmaleate + H2O (R03896, EC 4.2.1.35). Catalysed by 3-isopropylmalate/(R)-2-methylmalate dehydratase large subunit: leuC (GFS60_00185), leuC (GFS60_04126), leuC (GFS60_05710); 3-isopropylmalate/(R)-2-methylmalate dehydratase small subunit: leuD (GFS60_00186), leuD (GFS60_04125), leuD (GFS60_05711).
- 2-Methylmaleate <=> D-erythro-3-Methylmalate. 2-Methylmaleate + H2O <=> D-erythro-3-Methylmalate (R03898, EC 4.2.1.35). Catalysed by 3-isopropylmalate/(R)-2-methylmalate dehydratase large subunit: leuC; 3-isopropylmalate/(R)-2-methylmalate dehydratase small subunit: leuD.
- Pyruvate => (S)-2-Acetolactate. (S)-2-Acetolactate + CO2 <=> 2 Pyruvate (R00226, EC 2.2.1.6). Catalysed by acetolactate synthase I/II/III large subunit: ilvB (GFS60_05696); acetolactate synthase I/III small subunit: ilvN (GFS60_05697).
- Itaconate <=> Itaconyl-CoA. ATP + Itaconate + CoA <=> ADP + Orthophosphate + Itaconyl-CoA (R02404, EC 6.2.1.5). Catalysed by succinyl-CoA synthetase alpha subunit: sucD (GFS60_04802); succinyl-CoA synthetase beta subunit: sucC (GFS60_04801).
